AGORA2 Streptococcus agalactiae SS1014: Ubiquinone and other terpenoid-quinone biosynthesis
Organism: Streptococcus agalactiae SS1014
20 reactions and 4 genes.

- chorismate -> 4-hydroxybenzoate + Pyruvate in the cytosol. Chorismate pyruvate lyase (EC 4.1.3.40), no gene assigned.
- 4-hydroxybenzoate + all-trans-Octaprenyl diphosphate -> 3-Octaprenyl-4-hydroxybenzoate + Diphosphate in the cytosol. Hydroxybenzoate octaprenyltransferase (EC 2.5.1.39), no gene assigned.
- 3-Octaprenyl-4-hydroxybenzoate + H+ -> 2-Octaprenylphenol + CO2 in the cytosol. Octaprenyl-hydroxybenzoate decarboxylase (EC 4.1.1.-), no gene assigned.
- 2-Octaprenylphenol + 2 ATP + 3 H2O + NAD+ -> 2-Octaprenyl-6-hydroxyphenol + 2 ADP + 3 H+ + NADH + 2 phosphate in the cytosol. 2-Octaprenylphenol hydroxylase (anaerobic), no gene assigned.
- 2-Octaprenyl-6-hydroxyphenol + S-Adenosyl-L-methionine -> 2-Octaprenyl-6-methoxyphenol + S-Adenosyl-L-homocysteine + H+ in the cytosol. 2-octaprenyl-6-hydroxyphenol methylase (EC 2.1.1.222, 2.1.1.64), no gene assigned.
- 2-Octaprenyl-6-methoxyphenol + 2 ATP + 3 H2O + NAD+ -> 2-Octaprenyl-6-methoxy-1,4-benzoquinol + 2 ADP + 3 H+ + NADH + 2 phosphate in the cytosol. 2-octaprenyl-6-methoxyphenol hydroxylase (anaerobic) (EC 1.14.13.-), no gene assigned.
- 2-Octaprenyl-6-methoxy-1,4-benzoquinol + S-Adenosyl-L-methionine -> 2-Octaprenyl-3-methyl-6-methoxy- 1,4-benzoquinol + S-Adenosyl-L-homocysteine + H+ in the cytosol. 2-Octaprenyl-6-methoxy-benzoquinol methylase (EC 2.1.1.201), no gene assigned.
- 2-Octaprenyl-3-methyl-6-methoxy- 1,4-benzoquinol + 2 ATP + 3 H2O + NAD+ -> 2-Octaprenyl-3-methyl-5-hydroxy-6-methoxy-1,4-benzoquinol + 2 ADP + 3 H+ + NADH + 2 phosphate in the cytosol. 2-Octaprenyl-3-methyl-6-methoxy-1,4-benzoquinol hydroxylase (anaerobic) (EC 1.14.13.-), no gene assigned.
- 2-Octaprenyl-3-methyl-5-hydroxy-6-methoxy-1,4-benzoquinol + S-Adenosyl-L-methionine -> S-Adenosyl-L-homocysteine + H+ + Ubiquinol-8 in the cytosol. 3-Dimethylubiquinonol 3-methyltransferase (EC 2.1.1.64), no gene assigned.
- S-Adenosyl-L-homocysteine + H+ + Menaquinone 7 -> 2-Demethylmenaquinone 7 + S-Adenosyl-L-methionine in the cytosol. S-adenosylmethione:2-demthylmenaquinone methyltransferase (menaquinone 7), reversed (EC 2.1.1.163), no gene assigned.
- 2-Demethylmenaquinone 7 + CO2 + NADH + Diphosphate -> 1,4-Dihydroxy-2-naphthoate + all-trans-Heptaprenyl diphosphate + NAD+ in the cytosol. 1,4-dihydroxy-2-naphthoate polyprenyltransferase (EC 2.5.1.74), no gene assigned.
- 1,4-Dihydroxy-2-naphthoate + Phytyl diphosphate <-> CO2 + Demethylphylloquinone + H+ + Diphosphate in the cytosol. 1,4-dihydroxy-2-naphthoate octaprenyltransferase (EC 2.5.1.74), encoded by QOR44_RS08485.
- 1,4-Dihydroxy-2-naphthoate + all-trans-Octaprenyl diphosphate -> 2-Demethylmenaquinone 8 + CO2 + H+ + Diphosphate in the cytosol. 1,4-dihydroxy-2-naphthoate octaprenyltransferase, encoded by 1266070.3.1606.peg.
- 2-Demethylmenaquinone 8 + S-Adenosyl-L-methionine <-> S-Adenosyl-L-homocysteine + H+ + Menaquinone 8 in the cytosol. S-adenosylmethione:2-demthylmenaquinone methyltransferase (menaquinone 8), encoded by 1266070.3.435.peg or 1266070.3.437.peg.
- 1,4-Dihydroxy-2-naphthoate + H+ + all-trans-Octaprenyl diphosphate -> 2-Demethylmenaquinol 8 + CO2 + Diphosphate in the cytosol. 1,4-dihydroxy-2-naphthoate octaprenyltransferase (EC 2.5.1.74), encoded by QOR44_RS08485.
- 2-Oxoglutarate + H+ + Isochorismate <-> 2-Succinyl-6-hydroxy-2,4-cyclohexadiene-1-carboxylate + CO2 + Pyruvate in the cytosol. 2 succinyl 6 hydroxy 2 4 cyclohexadiene 1 carboxylate synthase (EC 4.2.99.20, 2.2.1.9), no gene assigned.
- 2-Succinyl-6-hydroxy-2,4-cyclohexadiene-1-carboxylate -> H2O + o-Succinylbenzoate in the cytosol. O-succinylbenzoate-CoA synthase (EC 4.2.1.-), no gene assigned.
- ATP + CoA + o-Succinylbenzoate -> AMP + Diphosphate + O-Succinylbenzoyl-CoA in the cytosol. o-succinylbenzoate-CoA ligase (EC 6.2.1.26), no gene assigned.
- O-Succinylbenzoyl-CoA -> CoA + 1,4-Dihydroxy-2-naphthoate in the cytosol. naphthoate synthase (EC 4.1.3.36), no gene assigned.
- chorismate <-> Isochorismate in the cytosol. isochorismate synthase (EC 5.4.99.6), no gene assigned.